Terpenoid backbone biosynthesis in an organism or community that the file does not name
Subsystem of bin12.mdl (vicru93/Community-scale-metabolic-modelling-in-AD), a genome-scale metabolic model of an organism or community that the file does not name. It holds 15 reactions and 20 genes.
The model file names no subsystems; reactions are grouped by the subsystem or pathway that their identifiers have in BiGG, VMH, KEGG or MetaCyc, so a group may be only a fragment of its pathway.

1. dimethyallyl diphosphate:NADP+ oxidoreductase (rxn04996_c0), EC 1.17.1.2
   NADPH + H+ + 1-Hydroxy-2-methyl-2-butenyl 4-diphosphate => H2O + NADP + DMAPP  (cytosol)
   Genes: bin12.fa_assembly.RAST.CDS.553_mRNA and bin12.fa_assembly.RAST.CDS.553

2. Isopentenyl-diphosphate delta3-delta2-isomerase (rxn00830_c0), EC 5.3.3.2
   Isopentenyldiphosphate <=> DMAPP  (cytosol)
   Genes: bin12.fa_assembly.RAST.CDS.2009_mRNA and bin12.fa_assembly.RAST.CDS.2009

3. Dimethylallyl-diphosphate:isopentenyl-diphosphate (rxn01213_c0), EC 2.5.1.1
   Isopentenyldiphosphate + DMAPP => Geranyldiphosphate + PPi + H+  (cytosol)

4. Geranyl-diphosphate:isopentenyl-diphosphate geranyltrans-transferase (rxn01466_c0), EC 2.5.1.10
   Isopentenyldiphosphate + Geranyldiphosphate => PPi + H+ + Farnesyldiphosphate  (cytosol)

5. trans,trans-Farnesyl-diphosphate:isopentenyl-diphosphate farnesyltranstransferase (rxn01486_c0), EC 2.5.1.29
   Isopentenyldiphosphate + Farnesyldiphosphate => PPi + H+ + Geranylgeranyl diphosphate  (cytosol)
   Genes: bin12.fa_assembly.RAST.CDS.702_mRNA and bin12.fa_assembly.RAST.CDS.702

6. 1-Deoxy-D-xylulose-5-phosphate isomeroreductase (rxn03958_c0), EC 1.1.1.267
   NADP + 2-C-methyl-D-erythritol4-phosphate <=> NADPH + H+ + 1-deoxy-D-xylulose5-phosphate  (cytosol)
   Genes: bin12.fa_assembly.RAST.CDS.894_mRNA and bin12.fa_assembly.RAST.CDS.894

7. (R)-Mevalonate:NADP+ oxidoreductase (CoA acylating) (rxn01501_c0), EC 1.1.1.34
   2 NADPH + 2 H+ + HMG-CoA => 2 NADP + CoA + Mevalonic acid  (cytosol)
   Genes: bin12.fa_assembly.RAST.CDS.167 and bin12.fa_assembly.RAST.CDS.167_mRNA

8. ATP:(R)-mevalonate 5-phosphotransferase (rxn01607_c0), EC 2.7.1.36
   ATP + Mevalonic acid => ADP + H+ + 5-phosphomevalonate  (cytosol)
   Genes: bin12.fa_assembly.RAST.CDS.166 and bin12.fa_assembly.RAST.CDS.166_mRNA

9. ATP:(R)-5-phosphomevalonate phosphotransferase (rxn02322_c0), EC 2.7.4.2
   ATP + H+ + 5-phosphomevalonate => ADP + 5-diphosphomevalonate  (cytosol)
   Genes: bin12.fa_assembly.RAST.CDS.358 and bin12.fa_assembly.RAST.CDS.358_mRNA

10. ATP:(R)-5-diphosphomevalonate carboxy-lyase (adding ATP; isopentenyl-diphosphate-forming) (rxn00829_c0), EC 4.1.1.33
   ATP + 5-diphosphomevalonate => ADP + Phosphate + CO2 + Isopentenyldiphosphate  (cytosol)
   Genes: bin12.fa_assembly.RAST.CDS.165 and bin12.fa_assembly.RAST.CDS.165_mRNA

11. 2-Phospho-4-(cytidine 5'-diphospho)-2-C-methyl-D-erythritol CMP-lyase (cyclizing) (rxn03910_c0), EC 4.6.1.12
   2-phospho-4--cytidine5-diphospho-2-C-methyl-D-erythritol <=> CMP + 2-C-methyl-D-erythritol2-4-cyclodiphosphate  (cytosol)
   Genes: bin12.fa_assembly.RAST.CDS.2356 and bin12.fa_assembly.RAST.CDS.2356_mRNA

12. 1-hydroxy-2-methyl-2-(E)-butenyl 4-diphosphate reductase (dmpp) (rxn08352_c0), EC 1.17.1.2
   NADH + H+ + 1-Hydroxy-2-methyl-2-butenyl 4-diphosphate => H2O + NAD + DMAPP  (cytosol)
   Genes: (bin12.fa_assembly.RAST.CDS.553_mRNA and bin12.fa_assembly.RAST.CDS.553) or bin12.fa_assembly.RAST.CDS.553

13. isopentenyl-diphosphate:NAD+ oxidoreductase (rxn08756_c0), EC 1.17.1.2
   NADH + H+ + 1-Hydroxy-2-methyl-2-butenyl 4-diphosphate => H2O + NAD + Isopentenyldiphosphate  (cytosol)
   Genes: bin12.fa_assembly.RAST.CDS.553_mRNA and bin12.fa_assembly.RAST.CDS.553

14. CTP: 2-C-Methyl-D-erythritol 4-phosphate cytidylyltransferase (rxn03907_c0), EC 2.7.7.60
   CTP + 2-C-methyl-D-erythritol4-phosphate => PPi + 4--cytidine5-diphospho-2-C-methyl-D-erythritol  (cytosol)
   Genes: bin12.fa_assembly.RAST.CDS.1024 and bin12.fa_assembly.RAST.CDS.1024_mRNA

15. isopentenyl-diphosphate:NAD(P)+ oxidoreductase (rxn04113_c0), EC 1.17.1.2
   NADPH + H+ + 1-Hydroxy-2-methyl-2-butenyl 4-diphosphate => H2O + NADP + Isopentenyldiphosphate  (cytosol)
   Genes: (bin12.fa_assembly.RAST.CDS.553_mRNA and bin12.fa_assembly.RAST.CDS.553) or bin12.fa_assembly.RAST.CDS.553